Cardiolipin Biosynthesis CL(18:4(6Z,9Z,12Z,15Z)/20:4(5Z,8Z,11Z,14Z)/20:2(11Z,14Z)/16:1(9Z)) (SMP0250049)

Organism: Homo sapiens
Category: Metabolite Pathway / Metabolic

Summary:
Cardiolipin (CL) is an important component of the inner mitochondrial membrane where it constitutes about 20% of the total lipid composition. It is essential for the optimal function of numerous enzymes that are involved in mitochondrial energy metabolism (Wikipedia). Cardiolipin biosynthesis occurs mainly in the mitochondria, but there also exists an alternative synthesis route for CDP-diacylglycerol that takes place in the endoplasmic reticulum. This second route may supplement this pathway. All membrane-localized enzymes are coloured dark green in the image. First, dihydroxyacetone phosphate (or glycerone phosphate) from glycolysis is used by the cytosolic enzyme glycerol-3-phosphate dehydrogenase [NAD(+)] to synthesize sn-glycerol 3-phosphate. Second, the mitochondrial outer membrane enzyme glycerol-3-phosphate acyltransferase esterifies an acyl-group to the sn-1 position of sn-glycerol 3-phosphate to form 1-acyl-sn-glycerol 3-phosphate (lysophosphatidic acid or LPA). Third, the enzyme 1-acyl-sn-glycerol-3-phosphate acyltransferase converts LPA into phosphatidic acid (PA or 1,2-diacyl-sn-glycerol 3-phosphate) by esterifying an acyl-group to the sn-2 position of the glycerol backbone. PA is then transferred to the inner mitochondrial membrane to continue cardiolipin synthesis. Fourth, magnesium-dependent phosphatidate cytidylyltransferase catalyzes the conversion of PA into CDP-diacylglycerol. Fifth, CDP-diacylglycerol--glycerol-3-phosphate 3-phosphatidyltransferase synthesizes phosphatidylglycerophosphate (PGP). Sixth, phosphatidylglycerophosphatase and protein-tyrosine phosphatase dephosphorylates PGP to form phosphatidylglycerol (PG). Last, cardiolipin synthase catalyzes the synthesis of cardiolipin by transferring a phosphatidyl group from a second CDP-diacylglycerol to PG. It requires a divalent metal cation cofactor.

Reactions among these elements:
1. Dihydroxyacetone phosphate + NADH => Glycerol 3-phosphate + NAD; catalyst: Glycerol-3-phosphate dehydrogenase [NAD(+)], cytoplasmic (GPD1)
2. Stearidonoyl-CoA + Glycerol 3-phosphate => Coenzyme A + LysoPA(18:4(6Z,9Z,12Z,15Z)/0:0); catalyst: Glycerol-3-phosphate acyltransferase (GPAM)
3. LysoPA(18:4(6Z,9Z,12Z,15Z)/0:0) + Arachidonyl-CoA => Coenzyme A + PA(18:4(6Z,9Z,12Z,15Z)/20:4(5Z,8Z,11Z,14Z)); catalyst: 1-Acyl-sn-glycerol-3-phosphate acyltransferase epsilon

Proteins:
Glycerol-3-phosphate dehydrogenase [NAD(+)], cytoplasmic (GPD1, P21695); 1-Acyl-sn-glycerol-3-phosphate acyltransferase epsilon (AGPAT5, Q9NUQ2); Phosphatidate cytidylyltransferase 2 (CDS2, O95674); CDP-diacylglycerol--glycerol-3-phosphate 3-phosphatidyltransferase, mitochondrial (PGS1, Q32NB8); Phosphatidylglycerophosphatase and protein-tyrosine phosphatase 1 (PTPMT1, Q8WUK0); Cardiolipin synthase (CRLS1, Q9UJA2); Glycerol-3-phosphate acyltransferase

Genes in the diagram:
GPAM

Metabolites:
Arachidonyl-CoA; Coenzyme A; Cytidine monophosphate; Cytidine triphosphate; Dihydroxyacetone phosphate; Glycerol 3-phosphate; Hydrogen Ion; LysoPA(18:4(6Z,9Z,12Z,15Z)/0:0); NAD; NADH; PA(18:4(6Z,9Z,12Z,15Z)/20:4(5Z,8Z,11Z,14Z)); PG(16:0/16:0); Phosphate; Pyrophosphate; Stearidonoyl-CoA; Water

References:
PMID 16678169, PMID 21173190, PMID 22409430, PMID 18238778, PMID 16460752, PMID 24549054, PMID 7772607, PMID 14702039, PMID 17974005